De Novo Triacylglycerol Biosynthesis TG(i-21:0/16:0/i-15:0) (SMP0040874, PW041778)

Organism: Homo sapiens
Category: Metabolic

Summary
A triglyceride (TG, triacylglycerol, TAG, or triacylglyceride) is an ester derived from glycerol and three fatty acids. Triglycerides are the main constituents of body fat in humans and other animals, as well as vegetable fat. They are also present in the blood to enable the bidirectional transference of adipose fat and blood glucose from the liver, and are a major component of human skin oils. (Wikipedia) De novo biosynthesis of triglycerides is also known as the phosphatidic acid pathway, and it is mainly associated with the liver and adipose tissue. All membrane-localized enzymes are coloured dark green in the image. First, dihydroxyacetone phosphate (or glycerone phosphate) from glycolysis is used by the cytosolic enzyme glycerol-3-phosphate dehydrogenase [NAD(+)] to synthesize sn-glycerol 3-phosphate. Second, the mitochondrial outer membrane enzyme glycerol-3-phosphate acyltransferase esterifies an acyl-group to the sn-1 position of sn-glycerol 3-phosphate to form 1-acyl-sn-glycerol 3-phosphate (lysophosphatidic acid or LPA). The next three steps are localized to the endoplasmic reticulum membrane. The enzyme 1-acyl-sn-glycerol-3-phosphate acyltransferase converts LPA into phosphatidic acid (1,2-diacyl-sn-glycerol 3-phosphate) by esterifying an acyl-group to the sn-2 position of the glycerol backbone. Next, magnesium-dependent phosphatidate phosphatase catalyzes the conversion of phosphatidic acid into diacylglycerol. Last, the enzyme diacylglycerol O-acyltransferase synthesizes triacylglycerol from diacylglycerol and a fatty acyl-CoA.

Reactions
1. NADH + Dihydroxyacetone phosphate + Hydrogen Ion => NAD + Glycerol 3-phosphate; enzyme: Glycerol-3-phosphate dehydrogenase [NAD(+)], cytoplasmic (GPD1)
2. Isoheneicosanoyl-CoA + Glycerol 3-phosphate => Coenzyme A + LPA(i-21:0/0:0); enzyme: Glycerol-3-phosphate acyltransferase 1, mitochondrial (GPAM)
3. Palmityl-CoA + LPA(i-21:0/0:0) => Coenzyme A + PA(i-21:0/16:0); enzyme: 1-acyl-sn-glycerol-3-phosphate acyltransferase alpha (AGPAT1)
4. Water + PA(i-21:0/16:0) => DG(i-21:0/16:0/0:0) + Phosphate; enzyme: Phosphatidate phosphatase LPIN1 (LPIN1)
5. Isopentadecanoyl-CoA + DG(i-21:0/16:0/0:0) => TG(i-21:0/16:0/i-15:0) + Coenzyme A; enzyme: Diacylglycerol O-acyltransferase 1 (DGAT1)

Linked pathways
Glycolysis via Dihydroxyacetone phosphate

Proteins
Glycerol-3-phosphate acyltransferase 1, mitochondrial (GPAM, Q9HCL2); Glycerol-3-phosphate dehydrogenase [NAD(+)], cytoplasmic (GPD1, P21695); 1-acyl-sn-glycerol-3-phosphate acyltransferase alpha (AGPAT1, Q99943); Diacylglycerol O-acyltransferase 1 (DGAT1, O75907); Phosphatidate phosphatase LPIN1 (LPIN1, Q14693)

Metabolites
Coenzyme A; DG(i-21:0/16:0/0:0); Dihydroxyacetone phosphate; Glycerol 3-phosphate; Hydrogen Ion; Isoheneicosanoyl-CoA; Isopentadecanoyl-CoA; LPA(i-21:0/0:0); NAD; NADH; PA(i-21:0/16:0); Palmityl-CoA; Phosphate; TG(i-21:0/16:0/i-15:0); Water

References
PMID 18238778, PMID 21873652, PMID 16214399, PMID 8944226, PMID 24549054, PMID 7772607, PMID 14702039, PMID 17974005